One subsystem of KBase model GCF_000444995.1, a genome-scale metabolic model of Paracoccus aminophilus JCM 7686: 18 reactions and 8 genes.
The model file names no subsystems; reactions are grouped by the subsystem or pathway that their identifiers have in BiGG, VMH, KEGG or MetaCyc, so a group may be only a fragment of its pathway.

1. phosphoenolpyruvate:D-arabinose-5-phosphate C-(1-carboxyvinyl)transferase (phosphate-hydrolysing, 2-carboxy-2-oxoethyl-forming), EC 2.5.1.55, 4.1.2.16
   H2O + Phosphoenolpyruvate + D-Arabinose5-phosphate → Phosphate + 3-Deoxy-D-manno-octulosonate8-phosphate  (cytosol)
   Genes: JCM7686_RS07380
   KEGG R03254

2. 3-Deoxy-D-manno-octulosonate-8-phosphate 8-phosphohydrolase, EC 3.1.3.45
   H2O + 3-Deoxy-D-manno-octulosonate8-phosphate → Phosphate + KDO  (cytosol)
   KEGG R03350

3. CTP:3-deoxy-D-manno-octulosonate cytidylyltransferase, EC 2.7.7.38
   CTP + KDO → PPi + H+ + CMP-KDO  (cytosol)
   Genes: JCM7686_RS15350
   KEGG R03351

4. CMP-3-deoxy-D-manno-oct-2-ulosonate:(KDO)-lipid IVA 3-deoxy-D-manno-oct-2-ulosonate transferase, EC 2.4.99.13
   CMP-KDO + KDO-lipid IV(A) → CMP + H+ + kdo2-lipid iva  (cytosol)
   KEGG R06285

5. Endotoxin Synthesis (lauroyl transferase), EC 2.3.1.-, 2.3.1.241
   kdo2-lipid iva + Dodecanoyl-ACP → Lauroyl-KDO2-lipid IV(A) + ACP  (cytosol)
   Genes: JCM7686_RS07805
   KEGG R05146

6. Endotoxin Synthesis (myristoyl transferase), EC 2.3.1.-
   Lauroyl-KDO2-lipid IV(A) + Myristoyl-ACP → kdo2-lipid a + ACP  (cytosol)
   KEGG R05075

7. CMP-3-deoxy-D-manno-oct-2-ulosonate:lipid IVA 3-deoxy-D-manno-oct-2-ulosonate transferase, EC 2.4.99.12
   CMP-KDO + Lipid IV(A) → CMP + H+ + KDO-lipid IV(A)  (cytosol)
   KEGG R04658

8. (R)-3-Hydroxytetradecanoly-[acyl-carrier-protein]:UDP-N-acetyl-glucosamine 3-O-(3-hydroxytetradecanoyl)transferase, EC 2.3.1.129
   UDP-N-acetylglucosamine + H+ + HMA → UDP-3-O-(beta-hydroxymyristoyl)-N-acetylglucosamine + ACP  (cytosol)
   Genes: JCM7686_RS05220
   KEGG R04567

9. UDP-3-O-[(3R)-3-hydroxymyristoyl]-N-acetylglucosamine amidohydrolase, EC 3.5.1.108
   H2O + UDP-3-O-(beta-hydroxymyristoyl)-N-acetylglucosamine ⇌ Acetate + UDP-3-O-(beta-hydroxymyristoyl)-D-glucosamine  (cytosol)
   Genes: JCM7686_RS03250
   KEGG R04587

10. (3R)-3-hydroxymyristoyl-[acyl-carrier protein]:UDP-3-O-[(3R)-3-hydroxymyristoyl]-alpha-D-glucosamine N-acetyltransferase, EC 2.3.1.191
   UDP-3-O-(beta-hydroxymyristoyl)-D-glucosamine + HMA → UDP-2,3-bis(3-hydroxytetradecanoyl)glucosamine + ACP  (cytosol)
   Genes: JCM7686_RS07415
   KEGG R04550

11. UDP-2,3-bis(3-hydroxytetradecanoyl)glucosamine:2,3-bis-(3-hydroxytetradecanoyl)-alpha-D-glucosaminyl-1-phosphate 2,3-bis(3-hydroxytetradecanoyl)-glucosaminyltransferase, EC 2.4.1.182
   UDP-2,3-bis(3-hydroxytetradecanoyl)glucosamine + Lipid X ⇌ UDP + Lipid A disaccharide  (cytosol)
   Genes: JCM7686_RS05230
   KEGG R04606

12. ATP:2,3,2',3'-tetrakis(3-hydroxytetradecanoyl)-D-glucosaminyl-beta-D-1,6-glucosaminyl-alpha-phosphate 4-O'-phosphotransferase, EC 2.7.1.130
   ATP + Lipid A disaccharide ⇌ ADP + H+ + Lipid IV(A)  (cytosol)
   Genes: JCM7686_RS15535
   KEGG R04657

13. UDP-2,3-bis[(3R)-3-hydroxymyristoyl]-alpha-D-glucosamine 2,3-bis[(3R)-3-hydroxymyristoyl]-beta-D-glucosaminyl 1-phosphate phosphohydrolase, EC 3.6.1.54
   H2O + UDP-2,3-bis(3-hydroxytetradecanoyl)glucosamine → 2 H+ + UMP + Lipid X  (cytosol)
   KEGG R04549

14. D-glycero-beta-D-manno-heptose-7-phosphate aldose-ketose-isomerase, EC 5.3.1.28
   Sedoheptulose7-phosphate → D-Glycero-D-manno-heptose7-phosphate  (cytosol)
   KEGG R09768

15. ATP:D-glycero-beta-D-manno-heptose 7-phosphate 1-phosphotransferase, EC 2.7.1.167
   ATP + D-Glycero-D-manno-heptose7-phosphate → ADP + H+ + D-Glycero-D-manno-heptose1-7-bisphosphate  (cytosol)
   KEGG R05646

16. D-glycero-beta-D-manno-heptose 1,7-bisphosphate 7-phosphohydrolase, EC 3.1.3.82
   H2O + D-Glycero-D-manno-heptose1-7-bisphosphate → Phosphate + D-Glycero-D-manno-heptose1-phosphate  (cytosol)
   KEGG R05647

17. ATP:D-glycero-beta-D-manno-heptose 1-phosphate adenylyltransferase, EC 2.7.7.70
   ATP + D-Glycero-D-manno-heptose1-phosphate → PPi + ADP-D-glycero-D-manno-heptose  (cytosol)
   KEGG R05644

18. ADP-D-glycero-D-manno-heptose 6-epimerase, EC 5.1.3.20
   ADP-D-glycero-D-manno-heptose → ADP-L-glycero-D-manno-heptose  (cytosol)
   KEGG R05176

Genes: JCM7686_RS15535, JCM7686_RS07380, JCM7686_RS05230, JCM7686_RS07415, JCM7686_RS03250, JCM7686_RS15350, JCM7686_RS07805, JCM7686_RS05220

Subsystem: Lipopolysaccharide biosynthesis